Lactobacillus plantarum strain PC520 (Tjmoutinho/Lactobacillus): Geraniol degradation
Organism: Lactiplantibacillus plantarum
4 reactions and 2 genes.
The model file names no subsystems; reactions are grouped by the subsystem or pathway that their identifiers have in BiGG, VMH, KEGG or MetaCyc, so a group may be only a fragment of its pathway.

1. rxn07875 (rxn07875_c), EC 1.2.1.-, 1.2.1.86
   H2O + NAD + Geranial ⇌ NADH + 2 H+ + Geranic acid  (cytosol)
   Genes: 1590_._601_._peg_._2735

2. 3-hydroxy-3-(4-methylpent-3-en-1-yl)glutaryl-CoA acetate-lyase (7-methyl-3-oxooct-6-enoyl-CoA-forming) (rxn07879_c), EC 4.1.3.26, 4.1.3.4
   3-Hydroxy-3-(4-methylpent-3-en-1-yl)glutaryl-CoA ⇌ Acetate + 7-Methyl-3-oxo-6-octenoyl-CoA  (cytosol)
   Genes: 1590_._601_._peg_._232

3. rxn07876 (rxn07876_c), EC 1.2.1.-
   H2O + NAD + (R)-(+)-Citronellal ⇌ NADH + 2 H+ + Citronellate  (cytosol)
   Genes: 1590_._601_._peg_._2735

4. rxn07885 (rxn07885_c), EC 1.2.1.-
   H2O + NAD + (S)-(-)-Citronellal ⇌ NADH + 2 H+ + Citronellate  (cytosol)
   Genes: 1590_._601_._peg_._2735

Genes: 1590_._601_._peg_._2735, 1590_._601_._peg_._232